Transport reactions in Homo sapiens (part 13 of 21)
Subsystem of blankName (saracardoso/Metabolic_Models), a genome-scale metabolic model of Homo sapiens. It holds 4034 reactions and 586 genes.

- deoxycholoyl-CoA [endoplasmic reticulum] => deoxycholoyl-CoA [cytosol]. MAR09716, no gene assigned. Closed in the default model.
- phosphatidate-LD-PC pool [endoplasmic reticulum] => phosphatidate-LD-PC pool [cytosol]. MAR09724, no gene assigned. Closed in the default model.
- glycophosphatidylinositol-(GPI)-anchored-protein-precursor [endoplasmic reticulum] <=> glycophosphatidylinositol-(GPI)-anchored-protein-precursor [cytosol]. MAR09732, no gene assigned.
- glycophosphatidylinositol-(GPI)-anchored-protein-precursor [cytosol] <=> glycophosphatidylinositol-(GPI)-anchored-protein-precursor [extracellular]. MAR09731, no gene assigned.
- 10-formyl-THF [cytosol] => 10-formyl-THF [mitochondria]. 10-Formyltetrahydrofolate Mitochondrial Transport via Diffusion, no gene assigned. PMID 11375437. Closed in the default model.
- 5-hydroxy-L-tryptophan [cytosol] + ATP [cytosol] + H2O [cytosol] => 5-hydroxy-L-tryptophan [extracellular] + ADP [cytosol] + H+ [cytosol] + Pi [cytosol]. 5-Hydroxy-L-Tryptophan Secretion via Secretory Vesicle (ATP Driven) (EC 1.13.11.52), encoded by SLC18A1 or SLC18A2. PMID 12827358, 15383652. Closed in the default model.
- provitamin D3 [endoplasmic reticulum] => provitamin D3 [cytosol]. Cholesterol Precursor Intracellular Transport, no gene assigned. Closed in the default model.
- ATP [cytosol] + H2O [cytosol] + provitamin D3 [cytosol] => ADP [cytosol] + H+ [cytosol] + Pi [cytosol] + provitamin D3 [extracellular]. Transport of Cholesta-5, 7-Dien-3Beta-Ol, Active Transport (EC 3.1.1.4), no gene assigned. Closed in the default model.
- provitamin D3 [cytosol] <=> provitamin D3 [extracellular]. Transport of Cholesta-5, 7-Dien-3Beta-Ol, Diffusion (EC 3.1.1.4), no gene assigned.
- acetyl-CoA [cytosol] <=> acetyl-CoA [endoplasmic reticulum]. Acetyl Coenzyme A Transport, encoded by SLC33A1.
- (7Z,10Z,13Z,16Z)-docosatetraenoyl-CoA [cytosol] => (7Z,10Z,13Z,16Z)-docosatetraenoyl-CoA [peroxisome]. Fatty Acid Intracellular Transport, no gene assigned. Closed in the default model.
- adrenaline [cytosol] + ATP [cytosol] + H2O [cytosol] => ADP [cytosol] + adrenaline [extracellular] + H+ [cytosol] + Pi [cytosol]. Adrenaline Secretion via Secretory Vesicle (ATP Driven), encoded by SLC18A1 or SLC18A2. PMID 12827358, 15383652. Closed in the default model.
- ATP [cytosol] + H2O [cytosol] => ADP [cytosol] + H+ [lysosome] + Pi [cytosol]. V-Type ATPase, H+ Transporting, Lysosomal (EC 3.6.3.14), encoded by ((ATP6V0A4 and ATP6V0E1 and ATP6V0B and ATP6V0D2 and ATP6V0C) or (ATP6V0E1 and ATP6V0B and ATP6V0D2 and ATP6V0A2 and ATP6V0C) or (ATP6V0A4 and ATP6V0E1 and ATP6V0B and ATP6V0D1 and ATP6V0C) or (ATP6V0A1 and ATP6V0E1 and ATP6V0B and ATP6V0D2 and ATP6V0C) or (ATP6V0A1 and ATP6V0E1 and ATP6V0B and ATP6V0D1 and ATP6V0C) or (TCIRG1 and ATP6V0E1 and ATP6V0B and ATP6V0D1 and ATP6V0C) or (ATP6V0E1 and ATP6V0B and ATP6V0D1 and ATP6V0A2 and ATP6V0C) or (TCIRG1 and ATP6V0E1 and ATP6V0B and ATP6V0D2 and ATP6V0C)) and ((ATP6V1H and ATP6V1D and ATP6V1A and ATP6V1F and ATP6V1G1 and ATP6V1B2 and ATP6V1C1 and ATP6V1E2) or (ATP6V1H and ATP6V1D and ATP6V1A and ATP6V1B1 and ATP6V1F and ATP6V1G1 and ATP6V1C1 and ATP6V1E2) or (ATP6V1H and ATP6V1D and ATP6V1A and ATP6V1F and ATP6V1G1 and ATP6V1C2 and ATP6V1B2 and ATP6V1E2) or (ATP6V1H and ATP6V1D and ATP6V1A and ATP6V1F and ATP6V1E1 and ATP6V1G1 and ATP6V1B2 and ATP6V1C1) or (ATP6V1H and ATP6V1D and ATP6V1A and ATP6V1B1 and ATP6V1F and ATP6V1E1 and ATP6V1G1 and ATP6V1C1) or (ATP6V1H and ATP6V1D and ATP6V1A and ATP6V1F and ATP6V1B2 and ATP6V1C1 and ATP6V1G2 and ATP6V1E2) or (ATP6V1H and ATP6V1D and ATP6V1A and ATP6V1F and ATP6V1C2 and ATP6V1B2 and ATP6V1G2 and ATP6V1E2) or (ATP6V1H and ATP6V1D and ATP6V1A and ATP6V1F and ATP6V1E1 and ATP6V1B2 and ATP6V1C1 and ATP6V1G2) or (ATP6V1H and ATP6V1D and ATP6V1A and ATP6V1B1 and ATP6V1F and ATP6V1E1 and ATP6V1G3 and ATP6V1C1) or (ATP6V1H and ATP6V1D and ATP6V1A and ATP6V1F and ATP6V1C2 and ATP6V1B2 and ATP6V1G3 and ATP6V1E2) or (ATP6V1H and ATP6V1D and ATP6V1A and ATP6V1B1 and ATP6V1F and ATP6V1E1 and ATP6V1C2 and ATP6V1G2) or (ATP6V1H and ATP6V1D and ATP6V1A and ATP6V1B1 and ATP6V1F and ATP6V1C2 and ATP6V1G2 and ATP6V1E2) or (ATP6V1H and ATP6V1D and ATP6V1A and ATP6V1B1 and ATP6V1F and ATP6V1E1 and ATP6V1C1 and ATP6V1G2) or (ATP6V1H and ATP6V1D and ATP6V1A and ATP6V1F and ATP6V1B2 and ATP6V1G3 and ATP6V1C1 and ATP6V1E2) or (ATP6V1H and ATP6V1D and ATP6V1A and ATP6V1F and ATP6V1E1 and ATP6V1B2 and ATP6V1G3 and ATP6V1C1) or (ATP6V1H and ATP6V1D and ATP6V1A and ATP6V1B1 and ATP6V1F and ATP6V1C1 and ATP6V1G2 and ATP6V1E2) or (ATP6V1H and ATP6V1D and ATP6V1A and ATP6V1B1 and ATP6V1F and ATP6V1G3 and ATP6V1C1 and ATP6V1E2) or (ATP6V1H and ATP6V1D and ATP6V1A and ATP6V1F and ATP6V1E1 and ATP6V1C2 and ATP6V1B2 and ATP6V1G3) or (ATP6V1H and ATP6V1D and ATP6V1A and ATP6V1F and ATP6V1E1 and ATP6V1C2 and ATP6V1B2 and ATP6V1G2) or (ATP6V1H and ATP6V1D and ATP6V1A and ATP6V1B1 and ATP6V1F and ATP6V1E1 and ATP6V1C2 and ATP6V1G3) or (ATP6V1H and ATP6V1D and ATP6V1A and ATP6V1B1 and ATP6V1F and ATP6V1C2 and ATP6V1G3 and ATP6V1E2) or (ATP6V1H and ATP6V1D and ATP6V1A and ATP6V1B1 and ATP6V1F and ATP6V1G1 and ATP6V1C2 and ATP6V1E2) or (ATP6V1H and ATP6V1D and ATP6V1A and ATP6V1B1 and ATP6V1F and ATP6V1E1 and ATP6V1G1 and ATP6V1C2) or (ATP6V1H and ATP6V1D and ATP6V1A and ATP6V1F and ATP6V1E1 and ATP6V1G1 and ATP6V1C2 and ATP6V1B2)). PMID 10224039, 12628346.
- benzoate [extracellular] <=> benzoate [cytosol]. Benzoate Transport (Diffusion) (EC 3.5.1.6), no gene assigned.
- benzoate [cytosol] => benzoate [endoplasmic reticulum]. Benzene Transporter, Endoplasmic Reticulum, no gene assigned. Closed in the default model.
- benzoate [cytosol] <=> benzoate [mitochondria]. Intracellular Transport of Benzoate, no gene assigned.
- CDP-diacylglycerol-LD-PI pool [cytosol] => CDP-diacylglycerol-LD-PI pool [mitochondria]. Intracellular Transport (EC 1.1.1.197), no gene assigned. Closed in the default model.
- (7Z,10Z,13Z,16Z,19Z)-docosapentaenoyl-CoA [cytosol] => (7Z,10Z,13Z,16Z,19Z)-docosapentaenoyl-CoA [peroxisome]. Fatty Acid Intracellular Transport, no gene assigned. Closed in the default model.
- ceramide-1P pool [cytosol] => ceramide-1P pool [extracellular]. Crmp Hs Transport (EC 2.7.7.15), no gene assigned. PMID 15585321. Closed in the default model.
- 4,8-dimethylnonanoylcarnitine [peroxisome] <=> 4,8-dimethylnonanoylcarnitine [mitochondria]. Carnitine Transport Peroxisome to Mitochondria, no gene assigned. PMID 12814641, 15464416.
- glycochenodeoxycholate [peroxisome] <=> glycochenodeoxycholate [cytosol]. Bile Acid Intracellular Transport (EC 1.14.19.1), no gene assigned.
- glycochenodeoxycholate [cytosol] + lepidimoide [cytosol] => glycochenodeoxycholate [extracellular] + lepidimoide [extracellular]. MAR01859, no gene assigned. Closed in the default model.
- glycochenodeoxycholate [extracellular] <=> glycochenodeoxycholate [cytosol]. Bile Acid Intracellular Transport (EC 1.14.19.1), no gene assigned.
- dihydrofolate [cytosol] => dihydrofolate [mitochondria]. Dihydrofolate Reversible Mitochondrial Transport (EC 2.8.2.2), no gene assigned. PMID 11375437. Closed in the default model.
- farnesyl-PP [peroxisome] => farnesyl-PP [cytosol]. Lipid, Flip-Flop Intracellular Transport (EC 6.3.2.17), no gene assigned. PMID 12840657. Closed in the default model.
- farnesyl-PP [cytosol] <=> farnesyl-PP [endoplasmic reticulum]. Transport of Farnesyl Diphosphate into the Endoplasmic Reticulum, no gene assigned.
- farnesyl-PP [peroxisome] <=> farnesyl-PP [endoplasmic reticulum]. Lipid, Flip-Flop Intracellular Transport (EC 6.3.2.17), no gene assigned. PMID 12121718, 12840657, 14713247.
- Ley Glycolipid [extracellular] => Ley Glycolipid [cytosol]. Blood Group Intracellular Transport, no gene assigned. Closed in the default model.
- Ley Glycolipid [Golgi apparatus] => Ley Glycolipid [cytosol]. Blood Group Intracellular Transport, no gene assigned. Closed in the default model.
- Leb Glycolipid [extracellular] => Leb Glycolipid [cytosol]. Blood Group Intracellular Transport, no gene assigned. Closed in the default model.
- Leb Glycolipid [Golgi apparatus] => Leb Glycolipid [cytosol]. Blood Group Intracellular Transport (EC 3.2.1.51), no gene assigned. Closed in the default model.
- Galactosyl Glucosyl Ceramide [cytosol] <=> Galactosyl Glucosyl Ceramide [Golgi apparatus]. Transport of Galactosyl Glucosyl Ceramide (EC 3.2.1.23), no gene assigned.
- Galactosyl Glucosyl Ceramide [cytosol] <=> Galactosyl Glucosyl Ceramide [lysosome]. Transport of Galactosyl Glucosyl Ceramide (EC 3.2.1.23), no gene assigned.
- glycocholate [peroxisome] => glycocholate [cytosol]. Bile Acid Intracellular Transport, no gene assigned. Closed in the default model.
- glycocholate [cytosol] + lepidimoide [cytosol] => glycocholate [extracellular] + lepidimoide [extracellular]. MAR01852, encoded by SLC10A1. PMID 15975683. Closed in the default model.
- glycocholate [extracellular] + HCO3- [cytosol] => glycocholate [cytosol] + HCO3- [extracellular]. MAR08879, encoded by SLCO1A2 or SLCO1B3 or SLCO1B1. Closed in the default model.
- glycocholate [extracellular] => glycocholate [cytosol]. Bile Acid Intracellular Transport (EC 2.4.1.88), no gene assigned. Closed in the default model.
- GDP [cytosol] => GDP [Golgi apparatus]. Transport of Guanosine-5'-Diphosphate (EC 2.1.2.10), no gene assigned. Closed in the default model.
- (S)-Glycerate [cytosol] => (S)-Glycerate [extracellular]. Secretion of L-Glycerate (EC 1.2.3.5), no gene assigned. PMID 9604805.
- (2E)-hexadecenoyl-CoA [cytosol] => (2E)-hexadecenoyl-CoA [peroxisome]. Transport of Trans-Hexadec-2-Enoyl Coenzyme A, no gene assigned. Closed in the default model.
- ATP [cytosol] + H2O [cytosol] + K+ [extracellular] => ADP [cytosol] + H+ [extracellular] + K+ [cytosol] + Pi [cytosol]. H+/K+ Gastric/Non-Gastric P-ATPase And ABC ATPase (EC 3.6.3.10), encoded by ATP4A and ATP4B. PMID 2160952, 7900835. Closed in the default model.
- HMG-CoA [cytosol] <=> HMG-CoA [peroxisome]. Hydroxymethylglutaryl Coenzyme A Reversible Peroxisomal Transport, no gene assigned. PMID 14713247.
- H+ [cytosol] <=> H+ [endoplasmic reticulum]. H Transporter, Endoplasmic Reticulum, no gene assigned.
- H+ [cytosol] => H+ [peroxisome]. H Transporter, Peroxisome, no gene assigned. Closed in the default model.
- lactose [Golgi apparatus] => lactose [extracellular]. Lactose Transport from Golgi to Extracellular (Via Vesicle) (EC 1.14.13.9), no gene assigned. Closed in the default model.
- ATP [cytosol] + H2O [cytosol] + lipoic acid [extracellular] + Na+ [extracellular] => ADP [cytosol] + H+ [cytosol] + lipoic acid [cytosol] + Na+ [cytosol] + Pi [cytosol]. Transport of Lipoate  via Sodium Symport, encoded by SLC5A6. PMID 10329687, 10334869, 12646417, 15561972, 9516450.
- 2-lysolecithin pool [extracellular] <=> 2-lysolecithin pool [cytosol]. Lysophosphatidylcholine Transport, no gene assigned. PMID 9430701.
- 1-acylglycerol-3P pool [extracellular] <=> 1-acylglycerol-3P pool [cytosol]. Monoacylglycerol 2 Transport (EC 1.2.1.5), no gene assigned. PMID 10344773.
- Na+ [extracellular] => Na+ [cytosol]. Sodium Transport (Uniport), encoded by SLC5A1 or SLC5A5 or SLC5A3. PMID 10893432, 11024018, 11034615, 12679487, 12748858, 1372904, 15546855, 2490366, 7537337, 7789985, 8063771, 8559252, 8806637, 9341168. Closed in the default model.
- Na+ [cytosol] + NH4+ [extracellular] => Na+ [extracellular] + NH4+ [cytosol]. Sodium/Ammonium Proton Antiporter, encoded by SLC9A3 or SLC9A1 or SLC9A2. PMID 10444453, 12845533, 2536298, 2581505, 7631746, 8199403, 8595899. Closed in the default model.
- H+ [extracellular] + NH4+ [cytosol] <=> H+ [cytosol] + NH4+ [extracellular]. Transport of Ammonium ion via Proton Antiport (EC 2.7.4.6), encoded by RHAG or RHBG. PMID 10444453, 11024028, 12920597, 1417776, 14966114, 15284342, 8595899.
- octanoyl-CoA [cytosol] <=> octanoyl-CoA [peroxisome]. Fatty Acid Intracellular Transport, no gene assigned.
- oxalate [peroxisome] => oxalate [cytosol]. Oxalate Transport Out of Peroxisome (EC 4.1.1.23), no gene assigned. PMID 15240345. Closed in the default model.
- phosphatidate-LD-TAG pool [cytosol] <=> phosphatidate-LD-TAG pool [nucleus]. Phosphatidate Transport, Nuclear, no gene assigned.
- ATP [cytosol] + H2O [cytosol] + PC-LD pool [mitochondria] => ADP [cytosol] + H+ [cytosol] + PC-LD pool [cytosol] + Pi [cytosol]. Phosphatidylcholine Flippase (EC 3.6.3.1), encoded by ATP10A. PMID 10856717, 11353404.
- ATP [cytosol] + H2O [cytosol] + PC-LD pool [cytosol] => ADP [cytosol] + H+ [cytosol] + PC-LD pool [extracellular] + Pi [cytosol]. MAR00476, encoded by ABCB4 or ABCA1. PMID 16858612.
- PC-LD pool [cytosol] <=> PC-LD pool [Golgi apparatus]. MAR00734, no gene assigned.
- PC-LD pool [cytosol] => PC-LD pool [extracellular]. Transport of Phosphatidylcholine, no gene assigned. Closed in the default model.
- PC-LD pool [cytosol] <=> PC-LD pool [nucleus]. Phosphatidylcholine Scramblase, no gene assigned.
- Phytanate [extracellular] <=> Phytanate [cytosol]. Fatty Acid Transport via Diffusion (EC 1.14.99.1), no gene assigned.
- Pi [endoplasmic reticulum] <=> Pi [cytosol]. Phosphate Transport, Endoplasmic Reticulum, encoded by SLC37A4. PMID 11879177.
- Pi [cytosol] => Pi [peroxisome]. Phosphate Transporter, Peroxisome (EC 2.4.1.198), no gene assigned. Closed in the default model.
- 2(S)-pristanal [peroxisome] <=> 2(S)-pristanal [cytosol]. Transport of Pristanal, Peroxisomal, no gene assigned.
- pristanic acid [peroxisome] => pristanic acid [cytosol]. Transport of Pristanic Acid, Peroxisomal (EC 1.13.11.27), no gene assigned. Closed in the default model.
- ATP [cytosol] + H2O [cytosol] + pristanic acid [cytosol] => ADP [cytosol] + H+ [cytosol] + Pi [cytosol] + pristanic acid [extracellular]. Transport (ATP-Dependent) into Extracellular Space, no gene assigned. PMID 9831619, 5555776, 23104810.
- retinyl-ester [cytosol] => retinyl-ester [extracellular]. Fatty Acid Retinol Efflux, no gene assigned. PMID 1503811.
- Fatty Acid 9-Cis-Retinol [cytosol] => Fatty Acid 9-Cis-Retinol [extracellular]. Fatty Acid Retinol Efflux (9-Cis), no gene assigned. PMID 1503811. Closed in the default model.
- Protein-Linked Serine Or Threonine Residue (O-Glycosylation Site) [Golgi apparatus] <=> Protein-Linked Serine Or Threonine Residue (O-Glycosylation Site) [lysosome]. Ser/Thr Transport (from Golgi to Lysosome), no gene assigned. PMID 10811962, 11161786.
- taurocholate [peroxisome] => taurocholate [cytosol]. Bile Acid Intracellular Transport (EC 3.2.1.26), no gene assigned. Closed in the default model.
- taurochenodeoxycholate [peroxisome] => taurochenodeoxycholate [cytosol]. Bile Acid Intracellular Transport, no gene assigned. Closed in the default model.
- H2O [cytosol] + thiamin-P [extracellular] => H2O [extracellular] + thiamin-P [cytosol]. Thiamine Monophosphate Transport in via Anion Antiport, encoded by SLC19A1. PMID 10542220, 14770311. Closed in the default model.
- 2 H2O [mitochondria] + thiamin-PP [cytosol] => 2 H2O [cytosol] + thiamin-PP [mitochondria]. Thiamine Diphosphate Transport in via Anion Antiport, Mitochondria, no gene assigned. PMID 12014993.
- 3 H2O [extracellular] + thiamin-PPP [cytosol] => 3 H2O [cytosol] + thiamin-PPP [extracellular]. Thiamine Triphosphate Transport in via Anion Antiport, encoded by SLC19A1. PMID 10542220, 14770311. Closed in the default model.
- (5Z,8Z,11Z,14Z,17Z)-eicosapentaenoyl-CoA [cytosol] => (5Z,8Z,11Z,14Z,17Z)-eicosapentaenoyl-CoA [peroxisome]. Fatty Acid Intracellular Transport, no gene assigned. Closed in the default model.
- 26-hydroxycholesterol [endoplasmic reticulum] => 26-hydroxycholesterol [mitochondria]. 27 Hydroxy Cholesterol Transport, no gene assigned. Closed in the default model.
- 26-hydroxycholesterol [mitochondria] => 26-hydroxycholesterol [cytosol]. Transport of 26-Hydroxycholesterol, Intracellular, no gene assigned. Closed in the default model.
- 26-hydroxycholesterol [cytosol] => 26-hydroxycholesterol [extracellular]. Transport of 26-Hydroxycholesterol, Extracellular Space, within Lipoproteins, no gene assigned. PMID 10998465.
- cholest-5-ene-3beta,7alpha,24(S)-triol [endoplasmic reticulum] => cholest-5-ene-3beta,7alpha,24(S)-triol [cytosol]. 24 Trihydroxy Cholesterol Transport (EC 6.2.1.7), no gene assigned. Closed in the default model.
- cholest-5-ene-3beta,7alpha,24(S)-triol [cytosol] => cholest-5-ene-3beta,7alpha,24(S)-triol [extracellular]. 24 Trihydroxy Cholesterol Transport (EC 6.2.1.7), no gene assigned. Closed in the default model.
- cholest-5-ene-3beta,7alpha,25-triol [endoplasmic reticulum] <=> cholest-5-ene-3beta,7alpha,25-triol [cytosol]. 25 Trihydroxy Cholesterol Transport (EC 6.2.1.7), no gene assigned.
- cholest-5-ene-3beta,7alpha,25-triol [cytosol] <=> cholest-5-ene-3beta,7alpha,25-triol [extracellular]. 25 Trihydroxy Cholesterol Transport (EC 6.2.1.7), no gene assigned.
- cholest-5-ene-3beta,7alpha,27-triol [endoplasmic reticulum] <=> cholest-5-ene-3beta,7alpha,27-triol [cytosol]. 27 Trihydroxy Cholesterol Transport, no gene assigned.
- cholest-5-ene-3beta,7alpha,27-triol [cytosol] <=> cholest-5-ene-3beta,7alpha,27-triol [extracellular]. 27 Trihydroxy Cholesterol Transport, no gene assigned.
- arachidonate [lysosome] => arachidonate [endoplasmic reticulum]. Transport Reaction, no gene assigned. PMID 11023036, 12739169, 12856180, 12883891, 1554704, 18021224, 4553030, 793184, 8725559, 8781017. Closed in the default model.
- palmitate [lysosome] => palmitate [endoplasmic reticulum]. Transport Reaction, no gene assigned. PMID 11023036, 12739169, 12856180, 12883891, 1554704, 18021224, 4553030, 793184, 8725559, 8781017. Closed in the default model.
- stearidonic acid [lysosome] => stearidonic acid [endoplasmic reticulum]. Solute Carrier Family 27 (Fatty Acid Transporter), Member 5 Tcdb:4.C.1.1.5 Tcdb:4.C.1.1.8, encoded by SLC27A5. PMID 11023036, 12739169, 12856180, 12883891, 1554704, 18021224, 4553030, 793184, 8725559, 8781017. Closed in the default model.
- linoleate [lysosome] => linoleate [endoplasmic reticulum]. Vesicular Transport, no gene assigned. PMID 11023036, 12739169, 12856180, 12883891, 1554704, 18021224, 4553030, 793184, 8725559, 8781017. Closed in the default model.
- choloyl-CoA [endoplasmic reticulum] <=> choloyl-CoA [cytosol]. Postulated Transport Reaction, no gene assigned. PMID 10884298, 6469982.
- choloyl-CoA [cytosol] <=> choloyl-CoA [peroxisome]. MAR01656, no gene assigned. PMID 10884298, 6469982.
- choloyl-CoA [cytosol] + H+ [inner mitochondria] => choloyl-CoA [mitochondria] + H+ [mitochondria]. MAR07758, encoded by DBI.
- 25(R)DHCA-CoA [endoplasmic reticulum] + ATP [endoplasmic reticulum] + H2O [endoplasmic reticulum] => 25(R)DHCA-CoA [peroxisome] + ADP [endoplasmic reticulum] + H+ [endoplasmic reticulum] + Pi [endoplasmic reticulum]. Postulated Transport Reaction, no gene assigned. PMID 12543708, 17034878. Closed in the default model.
- ATP [peroxisome] + H2O [peroxisome] + taurocholate [peroxisome] => ADP [peroxisome] + H+ [peroxisome] + Pi [peroxisome] + taurocholate [extracellular]. Vesicular Transport, no gene assigned. PMID 12663868, 14716480, 15209530, 15297262, 1599411, 17416343, 9068608.
- ATP [peroxisome] + H2O [peroxisome] + taurochenodeoxycholate [peroxisome] => ADP [peroxisome] + H+ [peroxisome] + Pi [peroxisome] + taurochenodeoxycholate [extracellular]. Vesicular Transport, no gene assigned. PMID 15297262, 17416343. Closed in the default model.
- gamma-linolenate [lysosome] => gamma-linolenate [endoplasmic reticulum]. Vesicular Transport (EC 3.1.1.13), no gene assigned. PMID 11023036, 12739169, 12856180, 12883891, 1554704, 18021224, 4553030, 793184, 8725559, 8781017. Closed in the default model.
- oleate [lysosome] => oleate [endoplasmic reticulum]. Vesicular Transport (EC 3.1.1.13), no gene assigned. PMID 11023036, 12739169, 12856180, 12883891, 1554704, 18021224, 4553030, 793184, 8725559, 8781017. Closed in the default model.
- palmitolate [lysosome] => palmitolate [endoplasmic reticulum]. Vesicular Transport (EC 3.1.1.13), no gene assigned. PMID 11023036, 12739169, 12856180, 12883891, 1554704, 18021224, 4553030, 793184, 8725559, 8781017. Closed in the default model.
- linolenate [lysosome] => linolenate [endoplasmic reticulum]. Vesicular Transport, no gene assigned. PMID 11023036, 12739169, 12856180, 12883891, 1554704, 18021224, 4553030, 793184, 8725559, 8781017. Closed in the default model.
- dihomo-gamma-linolenate [lysosome] => dihomo-gamma-linolenate [endoplasmic reticulum]. Vesicular Transport, no gene assigned. PMID 11023036, 12739169, 12856180, 12883891, 1554704, 18021224, 4553030, 793184, 8725559, 8781017. Closed in the default model.
- formaldehyde [extracellular] <=> formaldehyde [cytosol]. Free Diffusion (EC 4.2.1.1), no gene assigned. PMID 10938543, 11493685, 12713833, 12747791, 14640555, 17259996, 17504134, 17826101, 7011879, 7672338.
- formaldehyde [cytosol] => formaldehyde [mitochondria]. MAR08532, no gene assigned. Closed in the default model.
- formaldehyde [cytosol] => formaldehyde [peroxisome]. MAR03867, no gene assigned. Closed in the default model.
- formaldehyde [cytosol] => formaldehyde [lysosome]. MAR08531, no gene assigned. Closed in the default model.
- Pi [cytosol] => Pi [extracellular]. Facilitated Diffusion (EC 4.2.1.1), no gene assigned. PMID 10938543, 11493685, 12713833, 12747791, 14640555, 17259996, 17504134, 17826101, 7011879, 7672338. Closed in the default model.
- palmitoleoyl-CoA [cytosol] <=> palmitoleoyl-CoA [mitochondria]. Postulated Transport Reaction (EC 2.3.1.86), no gene assigned.
- gamma-linolenoyl-CoA [cytosol] <=> gamma-linolenoyl-CoA [endoplasmic reticulum]. Utilized Transport, no gene assigned. PMID 10049700, 10574970, 11389679, 11557028, 11564694, 12824232, 12930836, 14574404, 16288981, 911815.
- dihomo-gamma-linolenoyl-CoA [cytosol] <=> dihomo-gamma-linolenoyl-CoA [endoplasmic reticulum]. Utilized Transport, no gene assigned. PMID 10049700, 10574970, 11389679, 11557028, 11564694, 12824232, 12930836, 14574404, 16288981, 911815.
- 1.5 Na+ [extracellular] + Pi [extracellular] <=> 1.5 Na+ [cytosol] + Pi [cytosol]. Phosphate Transport In/Out via Na+ Symporter, encoded by SLC20A1 or SLC20A2. PMID 12759754.
- O-acetylcarnitine [peroxisome] => O-acetylcarnitine [cytosol]. Transport of Acetylcarnitine from Peroxisomes to Cytosol, encoded by SLC25A20. PMID 11257506. Closed in the default model.
- O-acetylcarnitine [cytosol] <=> O-acetylcarnitine [mitochondria]. O-Acetylcarnintine Transport into Mitochondria via Diffusion (EC 3.1.3.2), encoded by SLC25A20. PMID 14598172, 977593.
- Na+ [cytosol] + O-acetylcarnitine [cytosol] <=> Na+ [extracellular] + O-acetylcarnitine [extracellular]. Transport of O-Acetylcarnitine, encoded by SLC22A5.
- O-acetylcarnitine [extracellular] => O-acetylcarnitine [cytosol]. Transport of Acetyl Carnitine, no gene assigned. Closed in the default model.
- 4,8-dimethylnonanoylcarnitine [peroxisome] => 4,8-dimethylnonanoylcarnitine [cytosol]. Transport of Dimethylnonanoylcarnitine from Peroxisomes to Cytosol, encoded by SLC25A20. Closed in the default model.
- (4Z,7Z,10Z,13Z,16Z)-docosapentaenoyl-CoA [cytosol] + ATP [cytosol] + H2O [cytosol] => (4Z,7Z,10Z,13Z,16Z)-docosapentaenoyl-CoA [peroxisome] + ADP [cytosol] + H+ [cytosol] + Pi [cytosol]. Transport of Docosapentenoylcoa into Peroxisomes., encoded by ABCD1 and ABCD2. PMID 18854420. Closed in the default model.
- ATP [cytosol] + H2O [cytosol] + 13-Docosenoyl Coenzyme A [cytosol] => ADP [cytosol] + H+ [cytosol] + Pi [cytosol] + 13-Docosenoyl Coenzyme A [peroxisome]. Transport of 13-Docosenoylcoa into Peroxisomes, encoded by ABCD1 and ABCD2. PMID 18854420. Closed in the default model.
- ATP [cytosol] + docosanoyl-CoA [cytosol] + H2O [cytosol] => ADP [cytosol] + docosanoyl-CoA [peroxisome] + H+ [cytosol] + Pi [cytosol]. Transport of Behenoylcoa into Peroxisomes, encoded by ABCD1 and ABCD2. PMID 18854420. Closed in the default model.
- (15Z)-tetracosenoyl-CoA [cytosol] + ATP [cytosol] + H2O [cytosol] => (15Z)-tetracosenoyl-CoA [peroxisome] + ADP [cytosol] + H+ [cytosol] + Pi [cytosol]. Transport of Nervonylcoa into Peroxisomes, encoded by ABCD1 and ABCD2. PMID 18854420. Closed in the default model.
- ATP [cytosol] + H2O [cytosol] + phytanoyl-CoA [cytosol] => ADP [cytosol] + H+ [cytosol] + phytanoyl-CoA [peroxisome] + Pi [cytosol]. Transport of Phytanoylcoa from Cytosol to Peroxisomes., encoded by ABCD3. PMID 11356164.
- (6Z,9Z,12Z,15Z)-octadecatetraenoyl-CoA [cytosol] + ATP [cytosol] + H2O [cytosol] => ADP [cytosol] + H+ [cytosol] + Pi [cytosol] + (6Z,9Z,12Z,15Z)-octadecatetraenoyl-CoA [peroxisome]. Transport of Stearidonylcoa into Peroxisomes., encoded by ABCD1. Closed in the default model.
- H+ [extracellular] + D-alanyl-D-alanine [extracellular] => H+ [cytosol] + D-alanyl-D-alanine [cytosol]. Transport of Alanylalanine by the Apical Pept1 Amino Acid Transporters, encoded by SLC15A1. PMID 7858848, 14965252, 14977407, 10330047. Closed in the default model.
- H+ [extracellular] + carnosine [extracellular] => carnosine [cytosol] + H+ [cytosol]. Transport of L-Carnosine by the Apical Pept1 Amino Acid Transporters, encoded by SLC15A1. PMID 7858848, 14965252, 14977407, 10330047. Closed in the default model.
- carnosine [extracellular] <=> carnosine [cytosol]. Transport of Carnosine, no gene assigned.
- Glycyl-Glycine [extracellular] => Glycyl-Glycine [cytosol]. Transport of Glycyl-Glycine by the Apical Pept1 Amino Acid Transporters, encoded by SLC15A1. PMID 7858848, 14965252, 14977407, 10330047. Closed in the default model.
- H2O + Glycyl-Glycine => 2 glycine in the cytosol. Hydrolysis of Glycylycine for Uptake, encoded by CNDP2 or CNDP1. PMID 6993048, 4652039, 4919261, 20178671, 12473676. Closed in the default model.
- H+ [extracellular] + Glycyl-Phenylalanine [extracellular] => H+ [cytosol] + Glycyl-Phenylalanine [cytosol]. Transport of Glycylphenylalanine by the Apical Pept1 Amino Acid Transporters, encoded by SLC15A1. PMID 7858848, 14965252, 14977407, 10330047. Closed in the default model.
- H+ [extracellular] + Glycylsarcosine [extracellular] => H+ [cytosol] + Glycylsarcosine [cytosol]. Transport of Glycylsarcosine by the Apical Pept1 Amino Acid Transporters, encoded by SLC15A1. PMID 7858848, 14965252, 14977407, 10330047.
- H+ [lysosome] + histidine [lysosome] => H+ [cytosol] + histidine [cytosol]. Transport of L-Histidine by Hpt3 Or Hpt4 Peptide Transporters, encoded by SLC15A3 or SLC15A4. PMID 16289537, 12905028, 17681807.
- H+ [extracellular] + Leucyl-Glycine [extracellular] => H+ [cytosol] + Leucyl-Glycine [cytosol]. Transport of Leucylglycine by the Apical Pept1 Amino Acid Transporters, encoded by SLC15A1. PMID 7858848, 14965252, 14977407, 10330047. Closed in the default model.
- H2O + Leucyl-Glycine => glycine + leucine in the cytosol. Hydrolysis of Leucylglycine, no gene assigned. Closed in the default model.
- alpha-tocopherol [cytosol] + ATP [cytosol] + H2O [cytosol] => ADP [cytosol] + alpha-tocopherol [extracellular] + H+ [cytosol] + Pi [cytosol]. Efflux of Alpha-Tocopherol into the Lyphatics in Chylomicrons, encoded by ABCA1. PMID 15213020, 17320165. Closed in the default model.
- D-3-amino-isobutanoate [cytosol] <=> D-3-amino-isobutanoate [mitochondria]. Transport of 3Aib_D into Mitochondria, no gene assigned.
- SAH [mitochondria] <=> SAH [cytosol]. Diffusion of S-Adenosyl-L-Homocysteine, no gene assigned. PMID 8283303.
- ubiquinone [extracellular] <=> ubiquinone [cytosol]. Transport of Q10, no gene assigned.
- dATP [cytosol] => dATP [mitochondria]. Transport of dATP into Mitochondria, no gene assigned. PMID 16816105, 17403938. Closed in the default model.
- dCTP [cytosol] => dCTP [mitochondria]. Transport of dCTP into Mitochondria, no gene assigned. PMID 16816105, 17403938. Closed in the default model.
- dGTP [cytosol] => dGTP [mitochondria]. Transport of dGTP into Mitochondria, no gene assigned. PMID 16816105, 17403938. Closed in the default model.
- DHAP [mitochondria] => DHAP [cytosol]. Transport of Dihydroxyacetone Phosphate into Cytosol, no gene assigned. Closed in the default model.
- DHAP [cytosol] <=> DHAP [peroxisome]. MAR04393, no gene assigned. PMID 17045662.
- DHAP [extracellular] <=> DHAP [cytosol]. Transport of Dihydroxyacetone Phosphate, no gene assigned.
- dTTP [cytosol] => dTTP [mitochondria]. Transport of dTTP into Mitochondria, no gene assigned. PMID 16816105, 17403938. Closed in the default model.
- H2O + FMN => Pi + riboflavin in the extracellular. Acid Phosphatase (FMN), Extracellular, encoded by ACP1 or ALPI. Closed in the default model.
- riboflavin [cytosol] <=> riboflavin [extracellular]. MAR06505, no gene assigned.
- ATP [cytosol] + H2O [cytosol] + riboflavin [extracellular] => ADP [cytosol] + H+ [cytosol] + Pi [cytosol] + riboflavin [cytosol]. MAR08730, encoded by SLC52A3. Closed in the default model.
- ATP [cytosol] + H2O [cytosol] + riboflavin [cytosol] => ADP [cytosol] + H+ [cytosol] + Pi [cytosol] + riboflavin [extracellular]. Secretion of Riboflavin, encoded by SLC52A1 or SLC52A2. PMID 21854757, 20463145. Closed in the default model.
- H+ [cytosol] + K+ [extracellular] => H+ [extracellular] + K+ [cytosol]. K Transport, no gene assigned. Closed in the default model.
- malate [peroxisome] => malate [cytosol]. Transport Reaction for Malate, no gene assigned. PMID 17173541. Closed in the default model.
- NAD+ [cytosol] => NAD+ [mitochondria]. Transport of NAD into Mitochondria, no gene assigned. Closed in the default model.
- H2O + pantetheine => pantothenate + cysteamine in the extracellular. (R)-Pantetheine Amidohydrolase, no gene assigned. Closed in the default model.
- O2 + cysteamine => H+ + hypotaurine in the extracellular. Cysteamine:Oxygen Oxidoreductase, Extracellular, no gene assigned. Closed in the default model.
- Na+ [extracellular] + pantothenate [extracellular] => Na+ [cytosol] + pantothenate [cytosol]. MAR04721, encoded by SLC5A6. PMID 10334869, 12603856, 17024033, 9516450. Closed in the default model.
- pantothenate [cytosol] => pantothenate [extracellular]. Release of Pantothenate, no gene assigned. PMID 21749321. Closed in the default model.
- ATP [cytosol] + H2O [cytosol] + 2 Na+ [extracellular] + pantothenate [extracellular] => ADP [cytosol] + H+ [cytosol] + 2 Na+ [cytosol] + pantothenate [cytosol] + Pi [cytosol]. MAR08930, encoded by SLC5A6. Closed in the default model.
- pantothenate [extracellular] <=> pantothenate [cytosol]. Transport of (R)-Pantothenate, no gene assigned.
- 2 Na+ [extracellular] + pantothenate [extracellular] => 2 Na+ [cytosol] + pantothenate [cytosol]. MAR09607, encoded by SLC5A6. Closed in the default model.
- ATP [cytosol] + H2O [cytosol] + Na+ [extracellular] + pantothenate [extracellular] => ADP [cytosol] + H+ [cytosol] + Na+ [cytosol] + pantothenate [cytosol] + Pi [cytosol]. Pantothenate Sodium Symporter Ii, encoded by SLC5A6. PMID 10329687, 10334869, 12646417, 15561972, 9516450. Closed in the default model.
- PPi [cytosol] => PPi [mitochondria]. Diphopshate Transporter, Mitochondrial, no gene assigned. Closed in the default model.
- ATP + H+ + phosphopantetheine => PPi + dephospho-CoA in the extracellular. Phosphopantetheine Adenylyltransferase, Extracellular, no gene assigned. Closed in the default model.
- ubiquinol [cytosol] <=> ubiquinol [extracellular]. Transport of Ubiquinol into Lymph, no gene assigned. PMID 17482886.
- S-Sulfo-L-Cysteine [cytosol] => S-Sulfo-L-Cysteine [extracellular]. Secretion of Sulfocysteine into Extracellular Space, no gene assigned. PMID 2621485. Closed in the default model.
- ubiquinol [mitochondria] => ubiquinol [cytosol]. Transport of Ubiquinol into Cytosol, no gene assigned. Closed in the default model.
- ubiquinone [cytosol] <=> ubiquinone [mitochondria]. Transport of Ubiquinone into Mitochondria, no gene assigned.
- 4-hydroxyphenylpyruvate [extracellular] <=> 4-hydroxyphenylpyruvate [cytosol]. Transport of 3- (4-Hydroxyphenyl)Pyruvate, no gene assigned.
- 4-hydroxyphenylpyruvate [cytosol] + H+ [cytosol] => 4-hydroxyphenylpyruvate [mitochondria] + H+ [mitochondria]. MAR06781, no gene assigned. Closed in the default model.
- 3-methyl-2-oxobutyrate [extracellular] <=> 3-methyl-2-oxobutyrate [cytosol]. Transport of 3-Methyl-2-Oxobutanoate, no gene assigned.
- 3-methyl-2-oxobutyrate [cytosol] <=> 3-methyl-2-oxobutyrate [mitochondria]. MAR03746, no gene assigned.
- 3-methyl-2-oxobutyrate [cytosol] + H+ [cytosol] => 3-methyl-2-oxobutyrate [mitochondria] + H+ [mitochondria]. 3-Methyl-2-Oxobutanoate Mitochondrial Transport via Proton Symport, no gene assigned. PMID 8428987. Closed in the default model.
- 2-oxo-3-methylvalerate [extracellular] <=> 2-oxo-3-methylvalerate [cytosol]. Transport of 3-Methyl-2-Oxopentanoate, no gene assigned.
- 2-oxo-3-methylvalerate [cytosol] + H+ [cytosol] => 2-oxo-3-methylvalerate [mitochondria] + H+ [mitochondria]. MAR08093, no gene assigned. Closed in the default model.
- 4-methyl-2-oxopentanoate [extracellular] <=> 4-methyl-2-oxopentanoate [cytosol]. Transport of 4-Methyl-2-Oxopentanoate, no gene assigned.
- 4-methyl-2-oxopentanoate [cytosol] + H+ [cytosol] => 4-methyl-2-oxopentanoate [mitochondria] + H+ [mitochondria]. MAR08099, no gene assigned. Closed in the default model.
- 5-methylthioadenosine [extracellular] <=> 5-methylthioadenosine [cytosol]. Transport of 5-S-Methyl-5-Thioadenosine, no gene assigned.
- 2 Na+ [extracellular] + 5-oxoproline [extracellular] <=> 5-oxoproline [cytosol] + 2 Na+ [cytosol]. Transport of 5-Oxoprolinate, no gene assigned.
- SAH [extracellular] => SAH [cytosol]. Transport of S-Adenosyl-L-Homocysteine, no gene assigned. Closed in the default model.
- AICAR [extracellular] => AICAR [cytosol]. Transport of 5-Amino-1- (5-Phospho-D-Ribosyl)Imidazole-4-Carboxamide (EC 1.1.1.44), no gene assigned. Closed in the default model.
- anthranilate [extracellular] <=> anthranilate [cytosol]. Transport of Anthranilate, no gene assigned.
- N-carbamoyl-L-aspartate [extracellular] => N-carbamoyl-L-aspartate [cytosol]. Transport of N-Carbamoyl-L-Aspartate, no gene assigned. Closed in the default model.
- Na+ [extracellular] + glyceraldehyde [extracellular] <=> glyceraldehyde [cytosol] + Na+ [cytosol]. Transport of Glyceraldehyde, no gene assigned.
- kynurenine [extracellular] => kynurenine [cytosol]. Transport of L-Kynurenine, encoded by SLC43A1 or SLC43A2. Closed in the default model.
- H+ [extracellular] + 3-ureidopropionate [extracellular] => 3-ureidopropionate [cytosol] + H+ [cytosol]. Transport of 3-Ureidopropionate, no gene assigned. Closed in the default model.
- 3-ureidopropionate [extracellular] => 3-ureidopropionate [cytosol]. Transport of 3-Ureidopropionate, no gene assigned. Closed in the default model.
- 3-hydroxyanthranilate [extracellular] <=> 3-hydroxyanthranilate [cytosol]. Transport of 3-Hydroxyanthranilate, no gene assigned.
- 2-phospho-D-glycerate [extracellular] <=> 2-phospho-D-glycerate [cytosol]. Transport of 2-Phospho-D-Glycerate, no gene assigned.
- phosphocholine [extracellular] <=> phosphocholine [cytosol]. Transport of Choline Phosphate, no gene assigned.
- phosphocholine [cytosol] => phosphocholine [lysosome]. MAR08244, no gene assigned. Closed in the default model.
- phosphocholine [cytosol] <=> phosphocholine [Golgi apparatus]. MAR08243, no gene assigned.
- phosphocholine [cytosol] <=> phosphocholine [nucleus]. Choline Phosphate Intracellular Transport, no gene assigned.
- L-cystathionine [extracellular] <=> L-cystathionine [cytosol]. Transport of Cystine, no gene assigned.
- dCMP [extracellular] => dCMP [cytosol]. Transport of dCMP, no gene assigned. Closed in the default model.
- dCMP [mitochondria] <=> dCMP [cytosol]. DCMPtm, no gene assigned.
- dimethylglycine [extracellular] <=> dimethylglycine [cytosol]. Transport of Dimethylglycine, no gene assigned.
- dimethylglycine [cytosol] => dimethylglycine [mitochondria]. MAR08438, no gene assigned. Closed in the default model.
- fumarate [extracellular] <=> fumarate [cytosol]. Transport of Fumarate, no gene assigned.
- fumarate [cytosol] + Pi [mitochondria] => fumarate [mitochondria] + Pi [cytosol]. MAR03971, encoded by SLC25A10. Closed in the default model.
- fumarate [cytosol] + thiosulfate [mitochondria] => fumarate [mitochondria] + thiosulfate [cytosol]. MAR06521, encoded by SLC25A10. Closed in the default model.
- fumarate [cytosol] + sulfite [mitochondria] => fumarate [mitochondria] + sulfite [cytosol]. MAR08741, encoded by SLC25A10. Closed in the default model.
- fumarate [cytosol] + sulfate [mitochondria] => fumarate [mitochondria] + sulfate [cytosol]. MAR08742, encoded by SLC25A10. Closed in the default model.
- sn-glycerol-3-PC [extracellular] <=> sn-glycerol-3-PC [cytosol]. Transport of Glycerophosphocholine, no gene assigned.
- glucuronate [extracellular] <=> glucuronate [cytosol]. Transport of D-Glucuronate, no gene assigned.
- glucuronate [cytosol] + H+ [cytosol] <=> glucuronate [lysosome] + H+ [lysosome]. MAR08887, encoded by SLC17A5.
- glucuronate [cytosol] => glucuronate [endoplasmic reticulum]. MAR08886, no gene assigned. Closed in the default model.
- xanthine [extracellular] <=> xanthine [cytosol]. Transport of Xanthine, no gene assigned.
- xanthine [cytosol] => xanthine [peroxisome]. MAR04647, no gene assigned. Closed in the default model.
- xanthosine-5-phosphate [extracellular] => xanthosine-5-phosphate [cytosol]. Transport of XMP, no gene assigned. Closed in the default model.
- xanthosine [extracellular] <=> xanthosine [cytosol]. Transport of Xanthosine, no gene assigned.
- 3-phospho-D-glycerate [extracellular] <=> 3-phospho-D-glycerate [cytosol]. Transport of 3-Phospho-D-Glycerate, no gene assigned.
- 3-phospho-D-glycerate [cytosol] <=> 3-phospho-D-glycerate [mitochondria]. MAR04367, no gene assigned. PMID 4358819.
- UDP-glucuronate [extracellular] <=> UDP-glucuronate [cytosol]. Transport of UDP-Glucuronate, no gene assigned.